Styrene degradation - Streptococcus equi subsp. zooepidemicus MGCS10565
KEGG pathway sez00643
Organism: Streptococcus equi subsp. zooepidemicus MGCS10565 (Prokaryotes > Bacteria > Bacilli > Streptococcus)
Projected from a reference pathway through KEGG orthologs, so not all of it need apply to this organism.
Class: Metabolism > Xenobiotics biodegradation and metabolism

[Reactions]
* Acrylamide => Acrylic acid. Acrylic acid + Ammonia <=> Acrylamide + H2O (R05551, EC 3.5.1.4). Catalysed by amidase: Sez_1156.
* 2-Phenylacetamide => Phenylacetic acid. 2-Phenylacetamide + H2O <=> Phenylacetic acid + Ammonia (R02540, EC 3.5.1.4). Catalysed by amidase: Sez_1156.
